# Lipopolysaccharide biosynthesis - Acidovorax carolinensis P3
KEGG pathway acis00540
Organism: Acidovorax carolinensis P3 (Prokaryotes > Bacteria > Betaproteobacteria > Acidovorax)
The steps and any description are KEGG's general ones. This genome's genes are matched to them by orthology.
Class: Metabolism > Glycan biosynthesis and metabolism

Lipopolysaccharide (LPS) is the major component of the outer membrane of Gram-negative bacteria consisting of three domains: a hydrophobic anchor called lipid A, a non-repeating core oligosaccharide (OS) and a repetitive glycan polymer called O-antigen or O-polysaccharide (O-PS). The enzymes for the biosynthesis of lipid A are well conserved among Gram-negative bacterial species. The core OS connecting lipid A with O-antigen is divided into inner and outer parts. Five core types, K-12 and R1-R4, are identified in Escherichia coli, with the common inner part composed of Kdo (ketodeoxyoctulosonic acid) and Hep (heptose) residues and the outer part made of various sugar residues. O-antigen is the most variable part used for serotyping of pathogenic Escherichia coli, where about 170 types are known. All three domains are involved in toxicity, pathogenicity, antimicrobial resistance and other activities.

KDO2-lipid A biosynthesis, Raetz pathway, LpxL-LpxM type (module M00060, partly present):
1) UDP-N-acetyl-alpha-D-glucosamine => UDP-3-O-(3-hydroxytetradecanoyl)-N-acetylglucosamine. (3R)-3-Hydroxytetradecanoyl-[acyl-carrier protein] + UDP-N-acetyl-alpha-D-glucosamine <=> Acyl-carrier protein + UDP-3-O-(3-hydroxytetradecanoyl)-N-acetylglucosamine (R04567, EC 2.3.1.129). Catalysed by UDP-N-acetylglucosamine acyltransferase: CBP35_05960.
2) UDP-3-O-(3-hydroxytetradecanoyl)-N-acetylglucosamine => UDP-3-O-(3-hydroxytetradecanoyl)-D-glucosamine. UDP-3-O-(3-hydroxytetradecanoyl)-N-acetylglucosamine + H2O <=> UDP-3-O-(3-hydroxytetradecanoyl)-D-glucosamine + Acetate (R04587, EC 3.5.1.108). Catalysed by UDP-3-O-[3-hydroxymyristoyl] N-acetylglucosamine deacetylase: CBP35_15455.
3) UDP-3-O-(3-hydroxytetradecanoyl)-D-glucosamine => UDP-2,3-bis(3-hydroxytetradecanoyl)glucosamine. UDP-3-O-(3-hydroxytetradecanoyl)-D-glucosamine + (3R)-3-Hydroxytetradecanoyl-[acyl-carrier protein] <=> UDP-2,3-bis(3-hydroxytetradecanoyl)glucosamine + Acyl-carrier protein (R04550, EC 2.3.1.191). Catalysed by UDP-3-O-[3-hydroxymyristoyl] glucosamine N-acyltransferase: CBP35_05955.
4) UDP-2,3-bis(3-hydroxytetradecanoyl)glucosamine => Lipid X. UDP-2,3-bis(3-hydroxytetradecanoyl)glucosamine + H2O <=> UMP + Lipid X (R04549, EC 3.6.1.54). Catalysed by UDP-2,3-diacylglucosamine hydrolase: CBP35_11905.
5) UDP-2,3-bis(3-hydroxytetradecanoyl)glucosamine + Lipid X => Lipid A disaccharide. UDP-2,3-bis(3-hydroxytetradecanoyl)glucosamine + Lipid X <=> UDP + Lipid A disaccharide (R04606, EC 2.4.1.182). Catalysed by lipid-A-disaccharide synthase: CBP35_05965.
6) Lipid A disaccharide => 2,3,2'3'-Tetrakis(3-hydroxytetradecanoyl)-D-glucosaminyl-1,6-beta-D-glucosamine 1,4'-bisphosphate. ATP + Lipid A disaccharide <=> ADP + 2,3,2'3'-Tetrakis(3-hydroxytetradecanoyl)-D-glucosaminyl-1,6-beta-D-glucosamine 1,4'-bisphosphate (R04657, EC 2.7.1.130). Catalysed by tetraacyldisaccharide 4'-kinase: CBP35_09840.
7) 2,3,2'3'-Tetrakis(3-hydroxytetradecanoyl)-D-glucosaminyl-1,6-beta-D-glucosamine 1,4'-bisphosphate => 3-Deoxy-D-manno-octulosonyl-lipid IV(A). 2,3,2'3'-Tetrakis(3-hydroxytetradecanoyl)-D-glucosaminyl-1,6-beta-D-glucosamine 1,4'-bisphosphate + CMP-3-deoxy-D-manno-octulosonate <=> 3-Deoxy-D-manno-octulosonyl-lipid IV(A) + CMP (R04658, EC 2.4.99.12). Catalysed by 3-deoxy-D-manno-octulosonic-acid transferase: CBP35_09225.
8) 3-Deoxy-D-manno-octulosonyl-lipid IV(A) => KDO2-lipid IVA. 3-Deoxy-D-manno-octulosonyl-lipid IV(A) + CMP-3-deoxy-D-manno-octulosonate <=> KDO2-lipid IVA + CMP (R05074, EC 2.4.99.13). Catalysed by 3-deoxy-D-manno-octulosonic-acid transferase: CBP35_09225.
9) KDO2-lipid IVA => Lauroyl-KDO2-lipid IV(A). Dodecanoyl-[acyl-carrier protein] + KDO2-lipid IVA <=> Lauroyl-KDO2-lipid IV(A) + Acyl-carrier protein (R05146, EC 2.3.1.241). Catalysed by Kdo2-lipid IVA lauroyltransferase/acyltransferase: CBP35_03055, CBP35_03060.
10) Lauroyl-KDO2-lipid IV(A) => KDO2-lipid A. Reaction R05075. No gene is listed for this step.

Further reactions:
* 1-Dephospho-KDO2-lipid A => 1-PEtN-KDO2-lipid A. Phosphatidylethanolamine + 1-Dephospho-KDO2-lipid A <=> Diacylglycerol + 1-PEtN-KDO2-lipid A (R12202, EC 2.7.8.43). Catalysed by lipid A ethanolaminephosphotransferase: CBP35_12240.
* Lipid IVB => Deacyl-lipid IVB. Lipid IVB + H2O <=> Deacyl-lipid IVB + (R)-3-Hydroxymyristic acid (R12198, EC 3.1.1.-). Catalysed by lipid A 3-O-deacylase: CBP35_20570.
* 2,3,2'3'-Tetrakis(3-hydroxytetradecanoyl)-D-glucosaminyl-1,6-beta-D-glucosamine 1,4'-bisphosphate => Deacyl-lipid IVA. 2,3,2'3'-Tetrakis(3-hydroxytetradecanoyl)-D-glucosaminyl-1,6-beta-D-glucosamine 1,4'-bisphosphate + H2O <=> Deacyl-lipid IVA + (R)-3-Hydroxymyristic acid (R12199, EC 3.1.1.-). Catalysed by lipid A 3-O-deacylase: CBP35_20570.
* KDO2-lipid A => KDO2-lipid A 1-(2-aminoethyl diphosphate). Phosphatidylethanolamine + KDO2-lipid A <=> Diacylglycerol + KDO2-lipid A 1-(2-aminoethyl diphosphate) (R11555, EC 2.7.8.43). Catalysed by lipid A ethanolaminephosphotransferase: CBP35_12240.
* KDO2-lipid A 1-(2-aminoethyl diphosphate) => KDO2-lipid A 1,4'-bis(2-aminoethyl diphosphate). Phosphatidylethanolamine + KDO2-lipid A 1-(2-aminoethyl diphosphate) <=> Diacylglycerol + KDO2-lipid A 1,4'-bis(2-aminoethyl diphosphate) (R11557, EC 2.7.8.43). Catalysed by lipid A ethanolaminephosphotransferase: CBP35_12240.
* Octadecanoyl-[acyl-carrier protein] + H. pylori KDO2-lipid IVA <=> Stearoyl-KDO2-lipid IVA + Acyl-carrier protein (R12193, EC 2.3.1.-). Catalysed by Kdo2-lipid IVA lauroyltransferase/acyltransferase: CBP35_03055, CBP35_03060.
* 3-Deoxy-D-manno-octulosonyl-lipid IV(A) + CMP-3-deoxy-D-manno-octulosonate <=> Di[3-deoxy-D-manno-octulosonyl]-lipid IV(A) + CMP (R06285, EC 2.4.99.13). Catalysed by 3-deoxy-D-manno-octulosonic-acid transferase: CBP35_09225.
